# Ether lipid metabolism - Serratia sp. NGAS9
KEGG pathway sern00565
Organism: Serratia sp. NGAS9 (Prokaryotes > Bacteria > Enterobacteria > Serratia)
The steps and any description are KEGG's general ones. This genome's genes are matched to them by orthology.
Only part of this genome's gene assignments is listed here.
Class: Metabolism > Lipid metabolism

[Reactions]
  O-1-Alk-1-enyl-2-acyl-sn-glycero-3-phosphoethanolamine => 1-(1-Alkenyl)-sn-glycero-3-phosphoethanolamine. O-1-Alk-1-enyl-2-acyl-sn-glycero-3-phosphoethanolamine + H2O <=> 1-(1-Alkenyl)-sn-glycero-3-phosphoethanolamine + Carboxylate (R07379, EC 3.1.1.4). Catalysed by phospholipase A1/A2: pldA (GUC32_00855).
  1-Radyl-2-acyl-sn-glycero-3-phosphocholine => 1-Organyl-2-lyso-sn-glycero-3-phosphocholine. 1-Radyl-2-acyl-sn-glycero-3-phosphocholine + H2O <=> 1-Organyl-2-lyso-sn-glycero-3-phosphocholine + Carboxylate (R07387, EC 3.1.1.4). Catalysed by phospholipase A1/A2: pldA.
